Cardiolipin Biosynthesis CL(20:5(5Z,8Z,11Z,14Z,17Z)/20:2(11Z,14Z)/18:0/18:1(9Z)) (SMP0247205)

Organism: Homo sapiens
Category: Metabolite Pathway / Metabolic

Reactions among these elements
1. Dihydroxyacetone phosphate + NADH => Glycerol 3-phosphate + NAD; catalyst: Glycerol-3-phosphate dehydrogenase [NAD(+)], cytoplasmic (GPD1)
2. Eicosapentaenoyl-CoA + Glycerol 3-phosphate => Coenzyme A + LysoPA(20:5(5Z,8Z,11Z,14Z,17Z)/0:0); catalyst: Glycerol-3-phosphate acyltransferase (GPAM)

Proteins
Glycerol-3-phosphate dehydrogenase [NAD(+)], cytoplasmic (GPD1, P21695); 1-Acyl-sn-glycerol-3-phosphate acyltransferase epsilon (AGPAT5, Q9NUQ2); Phosphatidate cytidylyltransferase 2 (CDS2, O95674); CDP-diacylglycerol--glycerol-3-phosphate 3-phosphatidyltransferase, mitochondrial (PGS1, Q32NB8); Phosphatidylglycerophosphatase and protein-tyrosine phosphatase 1 (PTPMT1, Q8WUK0); Cardiolipin synthase (CRLS1, Q9UJA2)

Metabolites
CDP-DG(18:0/18:1(9Z)); Cytidine monophosphate; Cytidine triphosphate; Dihydroxyacetone phosphate; Eicosadienoyl-CoA; Eicosapentaenoyl-CoA; Glycerol 3-phosphate; LysoPA(20:5(5Z,8Z,11Z,14Z,17Z)/0:0); NAD; NADH; PA(20:5(5Z,8Z,11Z,14Z,17Z)/20:2(11Z,14Z)); PG(16:0/16:0)

Summary
Cardiolipin (CL) is an important component of the inner mitochondrial membrane where it constitutes about 20% of the total lipid composition. It is essential for the optimal function of numerous enzymes that are involved in mitochondrial energy metabolism (Wikipedia). Cardiolipin biosynthesis occurs mainly in the mitochondria, but there also exists an alternative synthesis route for CDP-diacylglycerol that takes place in the endoplasmic reticulum. This second route may supplement this pathway. All membrane-localized enzymes are coloured dark green in the image. First, dihydroxyacetone phosphate (or glycerone phosphate) from glycolysis is used by the cytosolic enzyme glycerol-3-phosphate dehydrogenase [NAD(+)] to synthesize sn-glycerol 3-phosphate. Second, the mitochondrial outer membrane enzyme glycerol-3-phosphate acyltransferase esterifies an acyl-group to the sn-1 position of sn-glycerol 3-phosphate to form 1-acyl-sn-glycerol 3-phosphate (lysophosphatidic acid or LPA). Third, the enzyme 1-acyl-sn-glycerol-3-phosphate acyltransferase converts LPA into phosphatidic acid (PA or 1,2-diacyl-sn-glycerol 3-phosphate) by esterifying an acyl-group to the sn-2 position of the glycerol backbone. PA is then transferred to the inner mitochondrial membrane to continue cardiolipin synthesis. Fourth, magnesium-dependent phosphatidate cytidylyltransferase catalyzes the conversion of PA into CDP-diacylglycerol. Fifth, CDP-diacylglycerol--glycerol-3-phosphate 3-phosphatidyltransferase synthesizes phosphatidylglycerophosphate (PGP). Sixth, phosphatidylglycerophosphatase and protein-tyrosine phosphatase dephosphorylates PGP to form phosphatidylglycerol (PG). Last, cardiolipin synthase catalyzes the synthesis of cardiolipin by transferring a phosphatidyl group from a second CDP-diacylglycerol to PG. It requires a divalent metal cation cofactor.

References
PMID 16678169, PMID 21173190, PMID 22409430, PMID 16460752, PMID 24549054, PMID 7772607, PMID 14702039, PMID 17974005